palmitate biosynthesis I (animals and fungi) in Bilophila wadsworthia ATCC 49260
Subsystem of Generated by homology with MetaCyc database (JunGeng/Microbiota-D3), a genome-scale metabolic model of Bilophila wadsworthia ATCC 49260. It holds 8 reactions and 3 genes.

reaction | equation | compartment | EC | gene rule | PMID
(R)3-hydroxydecenoyl-[acp]-[acyl-carrier protein]hydro-lyase (trans-Delta2-decenoyl-[acyl-carrier-protein]-forming);(R)-3-hydroxydecanoyl-[acp] dehydratase;(3R)-3-hydroxydecanoyl-[acyl-carrier protein] dehydratase;3-hydroxydecanoyl-[acp] dehydrase;(3R)-3-hydroxydecanoyl-[acp] dehydratase;3-hydroxydecanoyl-[acyl-carrier-protein] dehydratase | (R)-3-Hydroxydecanoyl-[acyl-carrier protein] -> O-(S-2E-decenoylpantetheine-4'-phosphoryl)-L-serine residue + H2O | system | 2.3.1.86, 2.3.1.85, 4.2.1.59 | fabZ [WP_009379767.1] | -
(3R)-3-hydroxymyristoyl-[acyl-carrier protein] dehydratase;(R)-3-hydroxymyristoyl-[acp] dehydratase;(R)3-hydroxymyristoyl-[acp]-[acyl-carrier protein]hydro-lyase (trans-tetradeca-2-enoyl-[acyl-carrier-protein]-forming) | HMA -> (2E)-Tetradecenoyl-[acp] + H2O | system | 2.3.1.86, 2.3.1.85, 4.2.1.59 | fabZ [WP_009379767.1] | -
acetoacetyl-[acp] reductase;acetoacyl-[acp] reductase;acetoacetyl-[acyl-carrier-protein]:NADPH+ oxidoreductase;acetoacetyl-[acyl-carrier protein] reductase;3-oxoacyl-[acyl-carrier-protein] reductase | Acetoacetyl-ACP + NADPH + H+ -> Beta-3-hydroxybutyryl-ACPs + NADP+ | system | 2.3.1.86, 2.3.1.85, 1.1.1.100 | fabG [WP_005025804.1] or WP_051643837.1 | -
3-hydroxyacyl-ACP dehydratase, mitochondrial;(3R)-3-hydroxybutanoyl-[acyl-carrier-protein] dehydrase;(R)-3-hydroxybutanoyl-[acyl-carrier protein] hydro-lyase;(R)-3-hydroxybutanoyl-[acp] dehydratase;(3R)-3-hydroxybutanoyl-[acyl-carrier protein] dehydratase | Beta-3-hydroxybutyryl-ACPs -> Crotonyl-ACPs + H2O | system | 2.3.1.86, 2.3.1.85, 4.2.1.59 | fabZ [WP_009379767.1] | -
(R)3-hydroxyoctanoyl-[acp]-[acyl-carrier protein]hydro-lyase (trans-oct-2-enoyl-[acyl-carrier-protein]-forming);(3R)-3-hydroxyoctanoyl-[acyl-carrier protein] dehydratase;(R)-3-hydroxyoctanoyl-[acp]dehydratase;3-hydroxyoctanoyl-[acp] dehydratase;3-hydroxyoctanoyl-[acyl-carrier-protein] dehydratase | 3-Hydroxy-octanoyl-ACPs -> (2E)-Octenoyl-[acp] + H2O | system | 2.3.1.86, 2.3.1.85, 4.2.1.59 | fabZ [WP_009379767.1] | -
(R)-3-hydroxyhexanoyl-[acp] dehydratase;(3R)-3-hydroxyhexanoyl-[acyl-carrier protein] dehydratase;(R)3-hydroxyhexanoyl-[acp]-[acyl-carrier protein]hydro-lyase (trans-hex-2-enoyl-[acyl-carrier-protein]-forming) | D-3-Hydroxyhexanoyl-[acp] -> (2E)-Hexenoyl-[acp] + H2O | system | 2.3.1.86, 2.3.1.85, 4.2.1.59 | fabZ [WP_009379767.1] | -
(3R)-3-hydroxydodecanoyl dehydratase;(R)-3-hydroxydodecanoyl-[acp] dehydratase;(3R)-3-hydroxydodecanoyl-[acyl-carrier protein] dehydratase;(R)3-hydroxydodecanoyl-[acp]-[acyl-carrier protein]hydro-lyase (trans-dodeca-2-enoyl-[acyl-carrier-protein]-forming) | D-3-Hydroxydodecanoyl-[acp] -> (2E)-Dodecenoyl-[acp] + H2O | system | 2.3.1.86, 2.3.1.85, 4.2.1.59 | fabZ [WP_009379767.1] | -
(R)-3-hydroxypalmitoyl-ACP dehydratase;3-hydroxypalmitoyl-[acp] dehydratase;(3R)-3-hydroxypalmitoyl-[acyl-carrier protein] dehydratase | O-(S-3R-hydroxyhexadecanoylpantetheine-4'-phosphoryl)-L-serine residue -> (2E)-Hexadecenoyl-[acp] + H2O | system | 2.3.1.86, 2.3.1.85, 4.2.1.59 | fabZ [WP_009379767.1] | 4881058

Genes: fabZ, fabG, WP_051643837.1